# Fructose and mannose metabolism - Rhodococcoides fascians PBTS 2
KEGG pathway rhs00051
Organism: Rhodococcoides fascians PBTS 2 (Prokaryotes > Bacteria > Actinomycetota > Rhodococcoides)
Genes are placed on KEGG's reference pathway by orthology. The organism may not use every step.
Class: Metabolism > Carbohydrate metabolism

GDP-Man biosynthesis, Fru-6P => GDP-Man (module M01000, complete in this genome):
(1) D-Fructose 6-phosphate <=> D-Mannose 6-phosphate. D-Mannose 6-phosphate <=> D-Fructose 6-phosphate (R00772, EC 5.3.1.8). Catalysed by mannose-6-phosphate isomerase: manA (A3Q41_03372).
(2) D-Mannose 6-phosphate <=> D-Mannose 1-phosphate (R01818, EC 5.4.2.8). Catalysed by phosphomannomutase: A3Q41_03300, algC (A3Q41_03370).
(3) D-Mannose 1-phosphate => GDP-mannose. GTP + D-Mannose 1-phosphate <=> Diphosphate + GDP-mannose (R00885, EC 2.7.7.13). Catalysed by mannose-1-phosphate guanylyltransferase: hddC (A3Q41_03363).

Further reactions:
  GDP-mannose => GDP-4-dehydro-6-deoxy-D-mannose. GDP-mannose <=> GDP-4-dehydro-6-deoxy-D-mannose + H2O (R00888, EC 4.2.1.47). Catalysed by GDPmannose 4,6-dehydratase: gmd_1 (A3Q41_02117), gmd_2 (A3Q41_02118).
  D-Fructose => D-Fructose 6-phosphate. ATP + D-Fructose <=> ADP + D-Fructose 6-phosphate (R00760, EC 2.7.1.4). Catalysed by fructokinase: kdgK_2 (A3Q41_02658).
  D-Fructose 6-phosphate => D-Fructose 1,6-bisphosphate. ATP + D-Fructose 6-phosphate <=> ADP + D-Fructose 1,6-bisphosphate (R00756, EC 2.7.1.11). Catalysed by ATP-dependent phosphofructokinase / diphosphate-dependent phosphofructokinase: pfkA (A3Q41_03529).
  D-Fructose 1,6-bisphosphate => D-Fructose 6-phosphate. D-Fructose 1,6-bisphosphate + H2O <=> D-Fructose 6-phosphate + Orthophosphate (R00762, EC 3.1.3.11). Catalysed by fructose-1,6-bisphosphatase II: glpX (A3Q41_00306).
  D-Fructose 6-phosphate <=> D-Fructose 1,6-bisphosphate. Diphosphate + D-Fructose 6-phosphate <=> Orthophosphate + D-Fructose 1,6-bisphosphate (R00764, EC 2.7.1.90). Catalysed by ATP-dependent phosphofructokinase / diphosphate-dependent phosphofructokinase: pfkA.
  D-Fructose 1,6-bisphosphate <=> D-Glyceraldehyde 3-phosphate. D-Fructose 1,6-bisphosphate <=> Glycerone phosphate + D-Glyceraldehyde 3-phosphate (R01068, EC 4.1.2.13). Catalysed by fructose-bisphosphate aldolase, class II: fba_1 (A3Q41_00784), fba_2 (A3Q41_02438).
  D-Glyceraldehyde 3-phosphate <=> Glycerone phosphate (R01015, EC 5.3.1.1). Catalysed by triosephosphate isomerase (TIM): tpiA (A3Q41_03918).
  D-Fructose 1-phosphate <=> Glycerone phosphate + D-Glyceraldehyde (R02568, EC 4.1.2.13). Catalysed by fructose-bisphosphate aldolase, class II: fba_1, fba_2.
  D-Fructose 1-phosphate => D-Fructose 1,6-bisphosphate. ATP + D-Fructose 1-phosphate <=> ADP + D-Fructose 1,6-bisphosphate (R13203, EC 2.7.1.56). Catalysed by 1-phosphofructokinase: lacC (A3Q41_00917), pfkB (A3Q41_03753).
  D-Fructose => D-Fructose 1-phosphate. Protein N(pi)-phospho-L-histidine + D-Fructose <=> Protein histidine + D-Fructose 1-phosphate (R03232, EC 2.7.1.202). Catalysed by fructose PTS system EIIBC or EIIC component: fruA (A3Q41_03752).
  D-Sorbitol <=> D-Fructose. D-Sorbitol + NAD+ <=> D-Fructose + NADH + H+ (R00875, EC 1.1.1.14). Catalysed by L-iditol 2-dehydrogenase: gutB_1 (A3Q41_01913), gutB_2 (A3Q41_02016).
  L-Fuculose 1-phosphate => (S)-Lactaldehyde + Glycerone phosphate. L-Fuculose 1-phosphate <=> Glycerone phosphate + (S)-Lactaldehyde (R02262, EC 4.1.2.17). Catalysed by L-fuculose-phosphate aldolase: fucA (A3Q41_01200).
  D-Allose 6-phosphate <=> D-Allulose 6-phosphate (R09030, EC 5.3.1.6). Catalysed by ribose 5-phosphate isomerase B: rpiB (A3Q41_04538).
  Mannitol <=> D-Fructose. Mannitol + NAD+ <=> D-Fructose + NADH + H+ (R00868, EC 1.1.1.67). Catalysed by mannitol 2-dehydrogenase: mtlK (A3Q41_01912), por_3 (A3Q41_04720).
  D-Mannitol 1-phosphate <=> Mannitol. D-Mannitol 1-phosphate + H2O <=> Mannitol + Orthophosphate (R02167, EC 3.1.3.22). Catalysed by mannitol-1-/sugar-/sorbitol-6-phosphatase: yfbT (A3Q41_04755).

Modules complete in this genome:
  GDP-Man biosynthesis, Fru-6P => GDP-Man (M01000)
